A KEGG organism pathway
Organism: Bacteroides faecis (Prokaryotes > Bacteria > Bacteroidota > Bacteroides)
Derived from the reference map by orthology, which does not show that the pathway is active here.
Only part of this genome's gene assignments is listed here.

Reaction sequence 1
1) beta-D-Glucose 6-phosphate <=> D-Glucono-1,5-lactone 6-phosphate. beta-D-Glucose 6-phosphate + NADP+ <=> D-Glucono-1,5-lactone 6-phosphate + NADPH + H+ (R02736, EC 1.1.1.363, 1.1.1.49). Catalysed by glucose-6-phosphate 1-dehydrogenase: zwf (K6V30_18060). Alternatively: beta-D-Glucose 6-phosphate + NAD+ <=> D-Glucono-1,5-lactone 6-phosphate + NADH + H+ (R10907, EC 1.1.1.363). Catalysed by glucose-6-phosphate 1-dehydrogenase: zwf.
2) D-Glucono-1,5-lactone 6-phosphate <=> 6-Phospho-D-gluconate. D-Glucono-1,5-lactone 6-phosphate + H2O <=> 6-Phospho-D-gluconate (R02035, EC 3.1.1.31). Catalysed by 6-phosphogluconolactonase: pgl (K6V30_18055); 6-phosphogluconolactonase: K6V30_10520.
3) 6-Phospho-D-gluconate <=> D-Ribulose 5-phosphate. 6-Phospho-D-gluconate + NADP+ <=> D-Ribulose 5-phosphate + CO2 + NADPH + H+ (R01528, EC 1.1.1.44). Catalysed by 6-phosphogluconate dehydrogenase: gnd (K6V30_18070). Alternatively: 6-Phospho-D-gluconate + NAD+ <=> D-Ribulose 5-phosphate + CO2 + NADH + H+ (R10221, EC 1.1.1.343). Catalysed by 6-phosphogluconate dehydrogenase: gnd.
4) D-Ribulose 5-phosphate <=> D-Xylulose 5-phosphate (R01529, EC 5.1.3.1). Catalysed by ribulose-phosphate 3-epimerase: rpe (K6V30_08170).
5) From the product of step 3: D-Ribulose 5-phosphate <=> D-Ribose 5-phosphate. D-Ribose 5-phosphate <=> D-Ribulose 5-phosphate (R01056, EC 5.3.1.6). Catalysed by ribose 5-phosphate isomerase A: rpiA (K6V30_24090); ribose 5-phosphate isomerase B: rpiB (K6V30_14685).
6) D-Ribose 5-phosphate + D-Xylulose 5-phosphate <=> Sedoheptulose 7-phosphate + D-Glyceraldehyde 3-phosphate. Sedoheptulose 7-phosphate + D-Glyceraldehyde 3-phosphate <=> D-Ribose 5-phosphate + D-Xylulose 5-phosphate (R01641, EC 2.2.1.1). Catalysed by transketolase: K6V30_14690.
7) Sedoheptulose 7-phosphate + D-Glyceraldehyde 3-phosphate <=> D-Erythrose 4-phosphate + D-Fructose 6-phosphate (R08575, EC 2.2.1.2). Catalysed by transaldolase: fsa (K6V30_21815).
8) D-Erythrose 4-phosphate + D-Xylulose 5-phosphate <=> D-Fructose 6-phosphate + D-Glyceraldehyde 3-phosphate. D-Fructose 6-phosphate + D-Glyceraldehyde 3-phosphate <=> D-Erythrose 4-phosphate + D-Xylulose 5-phosphate (R01067, EC 2.2.1.1). Catalysed by transketolase: K6V30_14690.
9) D-Fructose 6-phosphate <=> alpha-D-Glucose 6-phosphate. alpha-D-Glucose 6-phosphate <=> D-Fructose 6-phosphate (R13199, EC 5.3.1.9). Catalysed by glucose-6-phosphate isomerase: K6V30_25025.
10) alpha-D-Glucose 6-phosphate <=> beta-D-Glucose 6-phosphate (R02739, EC 5.3.1.9). Catalysed by glucose-6-phosphate isomerase: K6V30_25025.

Reaction sequence 2
1) D-Galacturonate <=> D-Tagaturonate (R01983, EC 5.3.1.12). Catalysed by glucuronate isomerase: uxaC (K6V30_16785).
2) D-Tagaturonate <=> D-Altronate. D-Altronate + NAD+ <=> D-Tagaturonate + NADH + H+ (R02555, EC 1.1.1.58). Catalysed by tagaturonate reductase: K6V30_16775.
3) D-Altronate <=> 2-Dehydro-3-deoxy-D-gluconate. D-Altronate <=> 2-Dehydro-3-deoxy-D-gluconate + H2O (R01540, EC 4.2.1.7). Catalysed by altronate hydrolase: K6V30_19345.
4) 2-Dehydro-3-deoxy-D-gluconate <=> 2-Dehydro-3-deoxy-6-phospho-D-gluconate. ATP + 2-Dehydro-3-deoxy-D-gluconate <=> ADP + 2-Dehydro-3-deoxy-6-phospho-D-gluconate (R01541, EC 2.7.1.45). Catalysed by 2-dehydro-3-deoxygluconokinase: K6V30_19335.
5) 2-Dehydro-3-deoxy-6-phospho-D-gluconate <=> Pyruvate + D-Glyceraldehyde 3-phosphate. 2-Dehydro-3-deoxy-6-phospho-D-gluconate <=> D-Glyceraldehyde 3-phosphate + Pyruvate (R05605, EC 4.1.2.14). Catalysed by 2-dehydro-3-deoxyphosphogluconate aldolase / (4S)-4-hydroxy-2-oxoglutarate aldolase: K6V30_19330.

Reaction sequence 3
1) Acetyl-CoA <=> Acetyl phosphate. Acetyl-CoA + Orthophosphate <=> CoA + Acetyl phosphate (R00230, EC 2.3.1.8). Catalysed by phosphate acetyltransferase: pta (K6V30_06845).
2) Acetyl phosphate <=> Acetate. ATP + Acetate <=> ADP + Acetyl phosphate (R00315, EC 2.7.2.1). Catalysed by acetate kinase: K6V30_06850.

Reaction sequence 4
1) (S)-Malate <=> Pyruvate + CO2. (S)-Malate + NADP+ <=> Pyruvate + CO2 + NADPH + H+ (R00216, EC 1.1.1.40). Catalysed by malate dehydrogenase (oxaloacetate-decarboxylating)(NADP+): K6V30_23965.
2) Pyruvate <=> Phosphoenolpyruvate. ATP + Pyruvate + Orthophosphate <=> AMP + Phosphoenolpyruvate + Diphosphate (R00206, EC 2.7.9.1). Catalysed by pyruvate, orthophosphate dikinase: ppdK (K6V30_15175).

Reaction sequence 5 (genes listed for only part of it)
1) Acetyl-CoA <=> Pyruvate. 2 Reduced ferredoxin + Acetyl-CoA + CO2 + 2 H+ <=> 2 Oxidized ferredoxin + Pyruvate + CoA (R01196, EC 1.2.7.1, 1.2.7.11). Catalysed by 2-oxoglutarate/2-oxoacid ferredoxin oxidoreductase subunit alpha: K6V30_03255, K6V30_14625; 2-oxoglutarate/2-oxoacid ferredoxin oxidoreductase subunit beta: K6V30_03260, K6V30_14615; pyruvate-ferredoxin/flavodoxin oxidoreductase: nifJ (K6V30_22275). Alternatively: Pyruvate + CoA + Oxidized flavodoxin <=> Acetyl-CoA + CO2 + Reduced flavodoxin (R10866, EC 1.2.8.1). Catalysed by pyruvate-ferredoxin/flavodoxin oxidoreductase: nifJ.
2) Pyruvate <=> Phosphoenolpyruvate. Reaction R00206 (ppdK), as in step 2 of reaction sequence 4.
3) Phosphoenolpyruvate <=> Oxaloacetate. Reaction R00345.
  Alternative to steps 2-3: Pyruvate <=> Oxaloacetate. ATP + Pyruvate + HCO3- <=> ADP + Orthophosphate + Oxaloacetate (R00344, EC 6.4.1.1). Catalysed by pyruvate carboxylase subunit B: K6V30_17945, K6V30_22025.
4) Oxaloacetate <=> (S)-Malate. (S)-Malate + NAD+ <=> Oxaloacetate + NADH + H+ (R00342, EC 1.1.1.37). Catalysed by malate dehydrogenase: K6V30_01955, mdh (K6V30_07995).
5) (S)-Malate <=> Fumarate. (S)-Malate <=> Fumarate + H2O (R01082, EC 4.2.1.2). Catalysed by fumarate hydratase, class I: K6V30_00970.
6) Fumarate <=> Succinate. Quinone + Succinate <=> Hydroquinone + Fumarate (R02164, EC 1.3.5.1). Catalysed by succinate dehydrogenase flavoprotein subunit: K6V30_04015; succinate dehydrogenase iron-sulfur subunit: K6V30_04020.
7) Succinate <=> Succinyl-CoA. ATP + Succinate + CoA <=> ADP + Orthophosphate + Succinyl-CoA (R00405, EC 6.2.1.5). Catalysed by succinyl-CoA synthetase alpha subunit: sucD (K6V30_16975); succinyl-CoA synthetase beta subunit: sucC (K6V30_16970).
8) Succinyl-CoA <=> 2-Oxoglutarate. 2 Reduced ferredoxin + Succinyl-CoA + CO2 + 2 H+ <=> 2 Oxidized ferredoxin + 2-Oxoglutarate + CoA (R01197, EC 1.2.7.11, 1.2.7.3). Catalysed by 2-oxoglutarate/2-oxoacid ferredoxin oxidoreductase subunit alpha: K6V30_03255, K6V30_14625; 2-oxoglutarate/2-oxoacid ferredoxin oxidoreductase subunit beta: K6V30_03260, K6V30_14615; 2-oxoglutarate ferredoxin oxidoreductase subunit delta: K6V30_14630; 2-oxoglutarate ferredoxin oxidoreductase subunit gamma: K6V30_14610.
9) 2-Oxoglutarate <=> Isocitrate. Isocitrate + NADP+ <=> 2-Oxoglutarate + CO2 + NADPH + H+ (R00267, EC 1.1.1.42). Catalysed by isocitrate dehydrogenase: icd (K6V30_24750).
10) Isocitrate <=> cis-Aconitate. Isocitrate <=> cis-Aconitate + H2O (R01900, EC 4.2.1.3). Catalysed by aconitate hydratase: K6V30_24755.
11) cis-Aconitate <=> Citrate. Citrate <=> cis-Aconitate + H2O (R01325, EC 4.2.1.3). Catalysed by aconitate hydratase: K6V30_24755.
12) Citrate <=> (3S)-Citryl-CoA. Reaction R01322.
13) (3S)-Citryl-CoA <=> Oxaloacetate + Acetyl-CoA. Reaction R00354.

Reaction sequence 6 (genes listed for only part of it)
1) CO2 + D-Ribulose 1,5-bisphosphate <=> 3-Phospho-D-glycerate. Reaction R00024.
2) 3-Phospho-D-glycerate <=> 3-Phospho-D-glyceroyl phosphate. ATP + 3-Phospho-D-glycerate <=> ADP + 3-Phospho-D-glyceroyl phosphate (R01512, EC 2.7.2.3). Catalysed by phosphoglycerate kinase: K6V30_21895.
3) 3-Phospho-D-glyceroyl phosphate <=> D-Glyceraldehyde 3-phosphate. D-Glyceraldehyde 3-phosphate + Orthophosphate + NAD+ <=> 3-Phospho-D-glyceroyl phosphate + NADH + H+ (R01061, EC 1.2.1.12). Catalysed by glyceraldehyde 3-phosphate dehydrogenase (phosphorylating): gap (K6V30_09890).
4) D-Glyceraldehyde 3-phosphate <=> Glycerone phosphate (R01015, EC 5.3.1.1). Catalysed by triosephosphate isomerase (TIM): tpiA (K6V30_08090).
5) D-Glyceraldehyde 3-phosphate + Glycerone phosphate <=> D-Fructose 1,6-bisphosphate. D-Fructose 1,6-bisphosphate <=> Glycerone phosphate + D-Glyceraldehyde 3-phosphate (R01068, EC 4.1.2.13). Catalysed by fructose-bisphosphate aldolase, class II: K6V30_21995; fructose-bisphosphate aldolase, class I: K6V30_21820.
6) D-Fructose 1,6-bisphosphate <=> D-Fructose 6-phosphate. D-Fructose 1,6-bisphosphate + H2O <=> D-Fructose 6-phosphate + Orthophosphate (R00762, EC 3.1.3.11). Catalysed by fructose-1,6-bisphosphatase III: K6V30_18105.
7) D-Fructose 6-phosphate + D-Glyceraldehyde 3-phosphate <=> D-Erythrose 4-phosphate + D-Xylulose 5-phosphate. Reaction R01067 (K6V30_14690), as in step 8 of reaction sequence 1.
8) D-Erythrose 4-phosphate + Glycerone phosphate <=> Sedoheptulose 1,7-bisphosphate. Sedoheptulose 1,7-bisphosphate <=> Glycerone phosphate + D-Erythrose 4-phosphate (R01829, EC 4.1.2.13). Catalysed by fructose-bisphosphate aldolase, class II: K6V30_21995; fructose-bisphosphate aldolase, class I: K6V30_21820.
9) From the product of step 7: D-Erythrose 4-phosphate + D-Fructose 6-phosphate <=> Sedoheptulose 7-phosphate + D-Glyceraldehyde 3-phosphate. Reaction R08575 (fsa), as in step 7 of reaction sequence 1.
10) From the product of step 8: Sedoheptulose 1,7-bisphosphate <=> Sedoheptulose 7-phosphate. Reaction R01845.
11) Sedoheptulose 7-phosphate + D-Glyceraldehyde 3-phosphate <=> D-Ribose 5-phosphate + D-Xylulose 5-phosphate. Reaction R01641 (K6V30_14690), as in step 6 of reaction sequence 1.
12) D-Ribose 5-phosphate <=> D-Ribulose 5-phosphate. Reaction R01056 (rpiA, rpiB), as in step 5 of reaction sequence 1.
13) From the product of step 11: D-Xylulose 5-phosphate <=> D-Ribulose 5-phosphate. Reaction R01529 (rpe), as in step 4 of reaction sequence 1.
14) D-Ribulose 5-phosphate <=> D-Ribulose 1,5-bisphosphate. Reaction R01523.

Further reactions
  Acetyl-CoA <=> Malonyl-CoA. ATP + Acetyl-CoA + HCO3- <=> ADP + Orthophosphate + Malonyl-CoA (R00742, EC 6.4.1.2). Catalysed by acetyl-CoA carboxylase, biotin carboxylase subunit: accC (K6V30_20505), accC (K6V30_23825).
  Propanoyl-CoA <=> (S)-Methylmalonyl-CoA. ATP + Propanoyl-CoA + HCO3- <=> ADP + Orthophosphate + (S)-Methylmalonyl-CoA (R01859, EC 6.4.1.3). Catalysed by propionyl-CoA carboxylase beta subunit: K6V30_20510, K6V30_23835.
  (S)-Methylmalonyl-CoA <=> (R)-Methylmalonyl-CoA. (R)-Methylmalonyl-CoA <=> (S)-Methylmalonyl-CoA (R02765, EC 5.1.99.1). Catalysed by methylmalonyl-CoA/ethylmalonyl-CoA epimerase: mce (K6V30_21965).
  (R)-Methylmalonyl-CoA <=> Succinyl-CoA (R00833, EC 5.4.99.2). Catalysed by methylmalonyl-CoA mutase: scpA (K6V30_24850), mutA (K6V30_24855).
  (2S)-Ethylmalonyl-CoA <=> (2R)-Ethylmalonyl-CoA (R09979, EC 5.1.99.1). Catalysed by methylmalonyl-CoA/ethylmalonyl-CoA epimerase: mce.
  Oxaloacetate + Acetyl-CoA <=> Citrate. Citrate + CoA <=> Acetyl-CoA + H2O + Oxaloacetate (R00351, EC 2.3.3.1, 2.3.3.5). Catalysed by citrate synthase: K6V30_24745.
  Isocitrate <=> Oxalosuccinate. Isocitrate + NADP+ <=> Oxalosuccinate + NADPH + H+ (R01899, EC 1.1.1.42). Catalysed by isocitrate dehydrogenase: icd.
  Oxalosuccinate <=> 2-Oxoglutarate. Oxalosuccinate <=> 2-Oxoglutarate + CO2 (R00268, EC 1.1.1.42). Catalysed by isocitrate dehydrogenase: icd.
  2-Oxoglutarate <=> L-Glutamate. L-Glutamate + NADP+ + H2O <=> 2-Oxoglutarate + Ammonia + NADPH + H+ (R00248, EC 1.4.1.13, 1.4.1.4). Catalysed by glutamate dehydrogenase (NADP+): K6V30_23975, gdhA (K6V30_23990); glutamate synthase (NADPH) large chain: gltB (K6V30_19015); glutamate synthase (NADPH) small chain: K6V30_10095, K6V30_19020.
  Glycine <=> L-Serine. 5,10-Methylenetetrahydrofolate + Glycine + H2O <=> Tetrahydrofolate + L-Serine (R00945, EC 2.1.2.1). Catalysed by glycine hydroxymethyltransferase: K6V30_15705.
  Hydroxypyruvate <=> D-Glycerate. D-Glycerate + NAD+ <=> Hydroxypyruvate + NADH + H+ (R01388, EC 1.1.1.29). Catalysed by glycerate dehydrogenase: K6V30_17990.
  D-Glycerate <=> 2-Phospho-D-glycerate. D-Glycerate + ATP <=> 2-Phospho-D-glycerate + ADP (R08572, EC 2.7.1.165). Catalysed by glycerate 2-kinase: K6V30_20445.
  2-Phospho-D-glycerate <=> Phosphoenolpyruvate. 2-Phospho-D-glycerate <=> Phosphoenolpyruvate + H2O (R00658, EC 4.2.1.11). Catalysed by enolase 1/2/3: eno (K6V30_11370).
  Phenylacetic acid <=> Phenylacetyl-CoA. ATP + Phenylacetic acid + CoA <=> AMP + Diphosphate + Phenylacetyl-CoA (R02539, EC 6.2.1.30). Catalysed by phenylacetate-CoA ligase: K6V30_18915.
  Acetate <=> Acetyl-CoA. ATP + Acetate + CoA <=> AMP + Diphosphate + Acetyl-CoA (R00235, EC 6.2.1.1). Catalysed by acetyl-CoA synthetase: K6V30_07265.
  Formate + Tetrahydrofolate <=> 10-Formyltetrahydrofolate. Tetrahydrofolate + Formate + ATP <=> ADP + Orthophosphate + 10-Formyltetrahydrofolate (R00943, EC 6.3.4.3). Catalysed by formate--tetrahydrofolate ligase: K6V30_15695.
  10-Formyltetrahydrofolate <=> 5,10-Methenyltetrahydrofolate. 5,10-Methenyltetrahydrofolate + H2O <=> 10-Formyltetrahydrofolate + H+ (R01655, EC 3.5.4.9). Catalysed by methylenetetrahydrofolate dehydrogenase (NADP+) / methenyltetrahydrofolate cyclohydrolase: folD (K6V30_21555).
  5,10-Methenyltetrahydrofolate <=> 5,10-Methylenetetrahydrofolate. 5,10-Methylenetetrahydrofolate + NADP+ <=> 5,10-Methenyltetrahydrofolate + NADPH (R01220, EC 1.5.1.5). Catalysed by methylenetetrahydrofolate dehydrogenase (NADP+) / methenyltetrahydrofolate cyclohydrolase: folD.
  5,10-Methylenetetrahydrofolate <=> 5-Methyltetrahydrofolate. 5-Methyltetrahydrofolate + NAD+ <=> 5,10-Methylenetetrahydrofolate + NADH + H+ (R07168, EC 1.5.1.54). Catalysed by methylenetetrahydrofolate reductase (NADH): metF (K6V30_07565).
  (2R)-3-Sulfolactate <=> 3-Sulfopyruvate. (2R)-3-Sulfolactate + NAD+ <=> 3-Sulfopyruvate + NADH + H+ (R07136, EC 1.1.1.37). Catalysed by malate dehydrogenase: K6V30_01955, mdh.
  L-Aspartate <=> 4-Phospho-L-aspartate. ATP + L-Aspartate <=> ADP + 4-Phospho-L-aspartate (R00480, EC 2.7.2.4). Catalysed by aspartate kinase: K6V30_01795, K6V30_20030; bifunctional aspartokinase / homoserine dehydrogenase 1: thrA (K6V30_01615).
  4-Phospho-L-aspartate <=> L-Aspartate 4-semialdehyde. L-Aspartate 4-semialdehyde + Orthophosphate + NADP+ <=> 4-Phospho-L-aspartate + NADPH + H+ (R02291, EC 1.2.1.11). Catalysed by aspartate-semialdehyde dehydrogenase: K6V30_06660.
  L-Ribulose 5-phosphate <=> D-Xylulose 5-phosphate (R05850, EC 5.1.3.4). Catalysed by L-ribulose-5-phosphate 4-epimerase: K6V30_14720.
  D-Fructose 6-phosphate <=> D-Fructose 1,6-bisphosphate. ATP + D-Fructose 6-phosphate <=> ADP + D-Fructose 1,6-bisphosphate (R00756, EC 2.7.1.11). Catalysed by 6-phosphofructokinase 1: pfkA (K6V30_24715); ATP-dependent phosphofructokinase / diphosphate-dependent phosphofructokinase: K6V30_05405.
  Oxaloacetate <=> Phosphoenolpyruvate. ATP + Oxaloacetate <=> ADP + Phosphoenolpyruvate + CO2 (R00341, EC 4.1.1.49). Catalysed by phosphoenolpyruvate carboxykinase (ATP): pckA (K6V30_02905).
  Sulfate <=> Adenylyl sulfate. ATP + Sulfate <=> Diphosphate + Adenylyl sulfate (R00529, EC 2.7.7.4). Catalysed by sulfate adenylyltransferase subunit 1: cysN (K6V30_18600); sulfate adenylyltransferase subunit 2: cysD (K6V30_18605).
  Adenylyl sulfate <=> 3'-Phosphoadenylyl sulfate. ATP + Adenylyl sulfate <=> ADP + 3'-Phosphoadenylyl sulfate (R00509, EC 2.7.1.25). Catalysed by adenylylsulfate kinase: cysC (K6V30_18610).
  Nitrite <=> Ammonia. Ammonia + 2 H2O + 6 Ferricytochrome c <=> Nitrite + 6 Ferrocytochrome c + 6 H+ (R05712, EC 1.7.2.2). Catalysed by nitrite reductase (cytochrome c-552): nrfA (K6V30_20330); cytochrome c nitrite reductase small subunit: nrfH (K6V30_20335).
  Thiosulfate <=> Tetrathionate. 2 Thiosulfate + Decylubiquinone <=> Tetrathionate + Decylubiquinol (R07177, EC 1.8.5.2). Catalysed by thiosulfate dehydrogenase (quinone): K6V30_19200.
  (Z)-But-2-ene-1,2,3-tricarboxylate <=> (2S,3R)-3-Hydroxybutane-1,2,3-tricarboxylate. (2S,3R)-3-Hydroxybutane-1,2,3-tricarboxylate <=> (Z)-But-2-ene-1,2,3-tricarboxylate + H2O (R04425, EC 4.2.1.99). Catalysed by aconitate hydratase A / 2-methylisocitrate dehydratase: K6V30_24755.
  Acetate <=> Acetyl-CoA. ATP + Acetate + CoA <=> ADP + Acetyl-CoA + Orthophosphate (R00229, EC 6.2.1.13). Catalysed by acetate---CoA ligase (ADP-forming): K6V30_03490.
  Ethylene glycol <=> Glycolaldehyde. Ethylene glycol + NAD+ <=> Glycolaldehyde + NADH + H+ (R01781, EC 1.1.1.77). Catalysed by lactaldehyde reductase: fucO (K6V30_07325).
  Glycolate <=> Glyoxylate. Glycolate + NAD+ <=> Glyoxylate + NADH + H+ (R00717, EC 1.1.1.29). Catalysed by glycerate dehydrogenase: K6V30_17990.
  Pyruvate <=> Phosphoenolpyruvate. ATP + Pyruvate <=> ADP + Phosphoenolpyruvate (R00200, EC 2.7.1.40). Catalysed by pyruvate kinase: pyk (K6V30_03295).
  Phosphonoacetaldehyde <=> Acetaldehyde. Phosphonoacetaldehyde + H2O <=> Acetaldehyde + Orthophosphate (R00747, EC 3.11.1.1). Catalysed by phosphonoacetaldehyde hydrolase: phnX (K6V30_24165).
  Pyruvate <=> Acetyl-CoA. Pyruvate + CoA + NAD+ <=> Acetyl-CoA + CO2 + NADH + H+ (R00209, EC 1.2.1.104). Catalysed by dihydrolipoyl dehydrogenase: lpdA (K6V30_04510), lpdA (K6V30_14500).
  Pyruvate <=> Acetyl-CoA. Acetyl-CoA + Formate <=> CoA + Pyruvate (R00212, EC 2.3.1.54). Catalysed by formate C-acetyltransferase: pflB (K6V30_12665).
  L-Glutamate <=> L-Glutamine. 2 L-Glutamate + NADP+ <=> L-Glutamine + 2-Oxoglutarate + NADPH + H+ (R00114, EC 1.4.1.13). Catalysed by glutamate synthase (NADPH) large chain: gltB; glutamate synthase (NADPH) small chain: K6V30_10095, K6V30_19020.
  2-Oxoglutarate <=> Succinyl-CoA. 2-Oxoglutarate + CoA + NAD+ <=> Succinyl-CoA + CO2 + NADH + H+ (R08549, EC 1.2.1.105). Catalysed by dihydrolipoyl dehydrogenase: lpdA; 2-oxoglutarate dehydrogenase E2 component (dihydrolipoamide succinyltransferase): K6V30_14510.
  L-Glutamate <=> 4-Aminobutanoate. L-Glutamate <=> 4-Aminobutanoate + CO2 (R00261, EC 4.1.1.15). Catalysed by glutamate decarboxylase: K6V30_02185.
  L-Glutamate <=> L-Glutamyl-tRNA(Glu). tRNA(Glu) + L-Glutamate + ATP <=> L-Glutamyl-tRNA(Glu) + Diphosphate + AMP (R05578, EC 6.1.1.17). Catalysed by glutamyl-tRNA synthetase: gltX (K6V30_02675).
  Hydroxymethylbilane <=> Uroporphyrinogen III. Hydroxymethylbilane <=> Uroporphyrinogen III + H2O (R03165, EC 4.2.1.75). Catalysed by uroporphyrinogen-III synthase: K6V30_04735.
  3-Phospho-D-glycerate <=> 3-Phosphonooxypyruvate. 3-Phospho-D-glycerate + NAD+ <=> 3-Phosphonooxypyruvate + NADH + H+ (R01513, EC 1.1.1.95). Catalysed by D-3-phosphoglycerate dehydrogenase / 2-oxoglutarate reductase: K6V30_17725.
  Glycerone phosphate <=> Methylglyoxal. Glycerone phosphate <=> Methylglyoxal + Orthophosphate (R01016, EC 4.2.3.3). Catalysed by methylglyoxal synthase: K6V30_00475.
  D-Fructose 6-phosphate <=> D-Fructose 1,6-bisphosphate. Diphosphate + D-Fructose 6-phosphate <=> Orthophosphate + D-Fructose 1,6-bisphosphate (R00764, EC 2.7.1.90). Catalysed by diphosphate-dependent phosphofructokinase: K6V30_14490; ATP-dependent phosphofructokinase / diphosphate-dependent phosphofructokinase: K6V30_05405.
  D-Ribose 5-phosphate <=> 5-Phospho-alpha-D-ribose 1-diphosphate. ATP + D-Ribose 5-phosphate <=> AMP + 5-Phospho-alpha-D-ribose 1-diphosphate (R01049, EC 2.7.6.1). Catalysed by ribose-phosphate pyrophosphokinase: K6V30_15755.
  Glutaconyl-1-CoA <=> Crotonoyl-CoA. Glutaconyl-1-CoA <=> Crotonoyl-CoA + CO2 (R03028, EC 1.3.8.6, 7.2.4.5). Catalysed by carboxybiotin decarboxylase: K6V30_10605, K6V30_21985, K6V30_22020.
  L-Serine <=> O-Acetyl-L-serine. L-Serine + Acetyl-CoA <=> O-Acetyl-L-serine + CoA (R00586, EC 2.3.1.30). Catalysed by serine O-acetyltransferase: K6V30_04920, K6V30_18735.
  Hydrogen sulfide + O-Acetyl-L-serine <=> Acetate + L-Cysteine. O-Acetyl-L-serine + Hydrogen sulfide <=> L-Cysteine + Acetate (R00897, EC 2.5.1.47). Catalysed by cysteine synthase: cysK (K6V30_04170), cysK (K6V30_22660).
  L-Serine <=> 5,10-Methylenetetrahydromethanopterin. L-Serine + 5,6,7,8-Tetrahydromethanopterin <=> 5,10-Methylenetetrahydromethanopterin + Glycine + H2O (R09099, EC 2.1.2.1). Catalysed by glycine hydroxymethyltransferase: K6V30_15705.
  2-Phospho-D-glycerate <=> 3-Phospho-D-glycerate (R01518, EC 5.4.2.11, 5.4.2.12). Catalysed by 2,3-bisphosphoglycerate-dependent phosphoglycerate mutase: gpmA (K6V30_21825); 2,3-bisphosphoglycerate-independent phosphoglycerate mutase: gpmI (K6V30_05705); 2,3-bisphosphoglycerate-independent phosphoglycerate mutase: K6V30_01610.
  alpha-D-Glucose 6-phosphate <=> beta-D-Fructose 6-phosphate (R02740, EC 5.3.1.9). Catalysed by glucose-6-phosphate isomerase: K6V30_25025.
  L-Aspartate 4-semialdehyde <=> (2S,4S)-4-Hydroxy-2,3,4,5-tetrahydrodipicolinate. L-Aspartate 4-semialdehyde + Pyruvate <=> (2S,4S)-4-Hydroxy-2,3,4,5-tetrahydrodipicolinate + H2O (R10147, EC 4.3.3.7). Catalysed by 4-hydroxy-tetrahydrodipicolinate synthase: K6V30_03070, dapA (K6V30_16145).
  Ammonia <=> L-Glutamine. ATP + L-Glutamate + Ammonia <=> ADP + Orthophosphate + L-Glutamine (R00253, EC 6.3.1.2). Catalysed by glutamine synthetase: K6V30_10240, K6V30_16990, K6V30_19070.
  3'-Phosphoadenylyl sulfate <=> Adenylyl sulfate. 3'-Phosphoadenylyl sulfate + H2O <=> Adenylyl sulfate + Orthophosphate (R00508, EC 3.1.3.7). Catalysed by 3'(2'), 5'-bisphosphate nucleotidase: cysQ (K6V30_18620); bifunctional oligoribonuclease and PAP phosphatase NrnA: K6V30_08180.
  UDP-glucose <=> UDP-glucuronate. UDP-glucose + H2O + 2 NAD+ <=> UDP-glucuronate + 2 NADH + 2 H+ (R00286, EC 1.1.1.22). Catalysed by UDPglucose 6-dehydrogenase: K6V30_14830, K6V30_16755, K6V30_18775, K6V30_24455.
  O-Phospho-L-serine <=> L-Serine. O-Phospho-L-serine + H2O <=> L-Serine + Orthophosphate (R00582, EC 3.1.3.3). Catalysed by phosphoserine phosphatase: serB (K6V30_16740).
  (R)-Lactate <=> Pyruvate. (R)-Lactate + NAD+ <=> Pyruvate + NADH + H+ (R00704, EC 1.1.1.28). Catalysed by D-lactate dehydrogenase: K6V30_21410.
  D-Fructose 1-phosphate <=> Glycerone phosphate. D-Fructose 1-phosphate <=> Glycerone phosphate + D-Glyceraldehyde (R02568, EC 4.1.2.13). Catalysed by fructose-bisphosphate aldolase, class II: K6V30_21995; fructose-bisphosphate aldolase, class I: K6V30_21820.
  D-Glucose 1-phosphate <=> alpha-D-Glucose. D-Glucose 1-phosphate + H2O <=> alpha-D-Glucose + Orthophosphate (R00947, EC 3.1.3.10). Catalysed by glucose-1-phosphatase: K6V30_02090.
  alpha-D-Glucose <=> beta-D-Glucose (R01602, EC 5.1.3.3). Catalysed by aldose 1-epimerase: K6V30_03325, K6V30_06110, K6V30_14735, K6V30_14800.
  beta-D-Glucose <=> beta-D-Glucose 6-phosphate. ATP + beta-D-Glucose <=> ADP + beta-D-Glucose 6-phosphate (R01600, EC 2.7.1.1, 2.7.1.2). Catalysed by hexokinase: K6V30_01785; glucokinase: K6V30_01890, K6V30_11655.
  alpha-D-Glucose <=> alpha-D-Glucose 6-phosphate. ATP + alpha-D-Glucose <=> ADP + alpha-D-Glucose 6-phosphate (R01786, EC 2.7.1.1, 2.7.1.2). Catalysed by hexokinase: K6V30_01785; glucokinase: K6V30_01890, K6V30_11655.
  D-Glucose 1-phosphate <=> alpha-D-Glucose 6-phosphate (R00959, EC 5.4.2.2). Catalysed by phosphoglucomutase: K6V30_21275.
  D-Glucuronate <=> D-Fructuronate (R01482, EC 5.3.1.12). Catalysed by glucuronate isomerase: uxaC.
  Pyridoxamine <=> Pyridoxal. Pyridoxamine + H2O + Oxygen <=> Pyridoxal + Ammonia + Hydrogen peroxide (R01710, EC 1.4.3.5). Catalysed by pyridoxamine 5'-phosphate oxidase: pdxH (K6V30_21420).
  Pyridoxine <=> Pyridoxal. Pyridoxine + Oxygen <=> Pyridoxal + Hydrogen peroxide (R01711, EC 1.4.3.5). Catalysed by pyridoxamine 5'-phosphate oxidase: pdxH.
  O-Phospho-L-homoserine <=> L-Threonine. O-Phospho-L-homoserine + H2O <=> L-Threonine + Orthophosphate (R01466, EC 4.2.3.1). Catalysed by threonine synthase: thrC (K6V30_01605).
  L-Threonine <=> Glycine. L-Threonine <=> Glycine + Acetaldehyde (R00751, EC 4.1.2.48). Catalysed by threonine aldolase: K6V30_22475.
  L-Homoserine <=> L-Aspartate 4-semialdehyde. L-Homoserine + NAD+ <=> L-Aspartate 4-semialdehyde + NADH + H+ (R01773, EC 1.1.1.3). Catalysed by bifunctional aspartokinase / homoserine dehydrogenase 1: thrA.
  L-Homoserine <=> L-Aspartate 4-semialdehyde. L-Homoserine + NADP+ <=> L-Aspartate 4-semialdehyde + NADPH + H+ (R01775, EC 1.1.1.3). Catalysed by bifunctional aspartokinase / homoserine dehydrogenase 1: thrA.
  L-Homoserine <=> O-Succinyl-L-homoserine. Succinyl-CoA + L-Homoserine <=> CoA + O-Succinyl-L-homoserine (R01777, EC 2.3.1.46). Catalysed by homoserine O-succinyltransferase/O-acetyltransferase: metA (K6V30_01665).
  Pectin <=> Pectate. Pectin + n H2O <=> n Methanol + Pectate (R02362, EC 3.1.1.11). Catalysed by pectinesterase: K6V30_08955, K6V30_08960.
  L-Rhamnose <=> L-Rhamnulose (R02437, EC 5.3.1.14). Catalysed by L-rhamnose isomerase: K6V30_07310.
  L-Rhamnulose <=> L-Rhamnulose 1-phosphate. ATP + L-Rhamnulose <=> ADP + L-Rhamnulose 1-phosphate (R03014, EC 2.7.1.5). Catalysed by rhamnulokinase: rhaB (K6V30_07305), K6V30_19490.
  L-Rhamnulose 1-phosphate <=> (S)-Lactaldehyde + Glycerone phosphate. L-Rhamnulose 1-phosphate <=> Glycerone phosphate + (S)-Lactaldehyde (R02263, EC 4.1.2.19). Catalysed by rhamnulose-1-phosphate aldolase: rhaD (K6V30_07320).
  LL-2,6-Diaminoheptanedioate <=> meso-2,6-Diaminoheptanedioate (R02735, EC 5.1.1.7). Catalysed by diaminopimelate epimerase: dapF (K6V30_19045).
  meso-2,6-Diaminoheptanedioate <=> L-Lysine. meso-2,6-Diaminoheptanedioate <=> L-Lysine + CO2 (R00451, EC 4.1.1.20). Catalysed by diaminopimelate decarboxylase: K6V30_19850, lysA (K6V30_20025).
  L-Fucose <=> L-Fuculose (R03163, EC 5.3.1.25, 5.3.1.3). Catalysed by L-fucose/D-arabinose isomerase: fucI (K6V30_19480).
  2-Carboxy-2,5-dihydro-5-oxofuran-2-acetate <=> 2-Oxo-2,3-dihydrofuran-5-acetate. 2-Carboxy-2,5-dihydro-5-oxofuran-2-acetate <=> 2-Oxo-2,3-dihydrofuran-5-acetate + CO2 (R03470, EC 4.1.1.44). Catalysed by 4-carboxymuconolactone decarboxylase: K6V30_20205.
  D-Allose 6-phosphate <=> D-Allulose 6-phosphate (R09030, EC 5.3.1.6). Catalysed by ribose 5-phosphate isomerase B: rpiB.
  2-Aminoethylphosphonate <=> Phosphonoacetaldehyde. 2-Aminoethylphosphonate + Pyruvate <=> Phosphonoacetaldehyde + L-Alanine (R04152, EC 2.6.1.37). Catalysed by 2-aminoethylphosphonate-pyruvate transaminase: K6V30_24160.
  O-Phospho-L-serine <=> 3-Phosphonooxypyruvate. O-Phospho-L-serine + 2-Oxoglutarate <=> 3-Phosphonooxypyruvate + L-Glutamate (R04173, EC 2.6.1.52). Catalysed by phosphoserine aminotransferase: serC (K6V30_17730).
  2,3,4,5-Tetrahydrodipicolinate <=> (2S,4S)-4-Hydroxy-2,3,4,5-tetrahydrodipicolinate. 2,3,4,5-Tetrahydrodipicolinate + NAD+ + H2O <=> (2S,4S)-4-Hydroxy-2,3,4,5-tetrahydrodipicolinate + NADH + H+ (R04198, EC 1.17.1.8). Catalysed by 4-hydroxy-tetrahydrodipicolinate reductase: dapB (K6V30_05190).
  2,3,4,5-Tetrahydrodipicolinate <=> (2S,4S)-4-Hydroxy-2,3,4,5-tetrahydrodipicolinate. 2,3,4,5-Tetrahydrodipicolinate + NADP+ + H2O <=> (2S,4S)-4-Hydroxy-2,3,4,5-tetrahydrodipicolinate + NADPH + H+ (R04199, EC 1.17.1.8). Catalysed by 4-hydroxy-tetrahydrodipicolinate reductase: dapB.
  N-Succinyl-LL-2,6-diaminoheptanedioate <=> N-Succinyl-2-L-amino-6-oxoheptanedioate. N-Succinyl-LL-2,6-diaminoheptanedioate + 2-Oxoglutarate <=> N-Succinyl-2-L-amino-6-oxoheptanedioate + L-Glutamate (R04475, EC 2.6.1.17). Catalysed by acetylornithine/N-succinyldiaminopimelate aminotransferase: K6V30_07280.
  D-Mannonate <=> 2-Dehydro-3-deoxy-D-gluconate. D-Mannonate <=> 2-Dehydro-3-deoxy-D-gluconate + H2O (R05606, EC 4.2.1.8). Catalysed by mannonate dehydratase: uxuA (K6V30_13415), uxuA (K6V30_20420).

Other genes on the map
  kduI (K6V30_04765): 5-dehydro-4-deoxy-D-glucuronate isomerase [K01815; EC 5.3.1.17]
  kduI (K6V30_08940): 5-dehydro-4-deoxy-D-glucuronate isomerase [K01815; EC 5.3.1.17]
  K6V30_04175: cupin domain-containing protein [K26933; EC 4.2.99.25]
  K6V30_19495: L-rhamnose mutarotase [K29028; EC 5.1.3.29]

This pathway is Microbial metabolism in diverse environments - Bacteroides faecis.
KEGG pathway bfe01120
Class: Pathway map

Modules complete in this genome
  Pentose phosphate pathway (Pentose phosphate cycle) (M00004)
  Pentose phosphate pathway, oxidative phase, glucose-6P => ribulose-5P (M00006)
  Pentose phosphate pathway, non-oxidative phase, fructose-6P => ribose-5P (M00007)
  Galacturonate degradation, bacteria, galacturonate => pyruvate + glyceraldehyde-3P (M00631)
  Phosphate acetyltransferase-acetate kinase pathway, acetyl-CoA => acetate (M00579)
  CAM (Crassulacean acid metabolism), light (M00169)

Related pathways
  Glycolysis / Gluconeogenesis; Citrate cycle (TCA cycle); Pentose phosphate pathway; Fructose and mannose metabolism; Ascorbate and aldarate metabolism; Purine metabolism; Glycine, serine and threonine metabolism; Lysine biosynthesis; Lysine degradation; Tyrosine metabolism; Phenylalanine metabolism; Benzoate degradation; Phosphonate and phosphinate metabolism; Inositol phosphate metabolism; Pyruvate metabolism; Glyoxylate and dicarboxylate metabolism; Methane metabolism; Vitamin B6 metabolism; Nicotinate and nicotinamide metabolism; Nitrogen metabolism; Sulfur metabolism
